Organism: Bos taurus
Category: Metabolite Pathway / Metabolic
Propagated by homology from SMP0042519

## Summary
A triglyceride (TG, triacylglycerol, TAG, or triacylglyceride) is an ester derived from glycerol and three fatty acids. Triglycerides are the main constituents of body fat in humans and other animals, as well as vegetable fat. They are also present in the blood to enable the bidirectional transference of adipose fat and blood glucose from the liver, and are a major component of human skin oils. (Wikipedia) De novo biosynthesis of triglycerides is also known as the phosphatidic acid pathway, and it is mainly associated with the liver and adipose tissue. All membrane-localized enzymes are coloured dark green in the image. First, dihydroxyacetone phosphate (or glycerone phosphate) from glycolysis is used by the cytosolic enzyme glycerol-3-phosphate dehydrogenase [NAD(+)] to synthesize sn-glycerol 3-phosphate. Second, the mitochondrial outer membrane enzyme glycerol-3-phosphate acyltransferase esterifies an acyl-group to the sn-1 position of sn-glycerol 3-phosphate to form 1-acyl-sn-glycerol 3-phosphate (lysophosphatidic acid or LPA). The next three steps are localized to the endoplasmic reticulum membrane. The enzyme 1-acyl-sn-glycerol-3-phosphate acyltransferase converts LPA into phosphatidic acid (1,2-diacyl-sn-glycerol 3-phosphate) by esterifying an acyl-group to the sn-2 position of the glycerol backbone. Next, magnesium-dependent phosphatidate phosphatase catalyzes the conversion of phosphatidic acid into diacylglycerol. Last, the enzyme diacylglycerol O-acyltransferase synthesizes triacylglycerol from diacylglycerol and a fatty acyl-CoA.

## Reactions among these elements
1. Dihydroxyacetone phosphate + NADH => Glycerol 3-phosphate + NAD; catalysed by Glycerol-3-phosphate dehydrogenase [NAD(+)], cytoplasmic (GPD1)
2. Isotetracosanoyl-CoA + Glycerol 3-phosphate => Coenzyme A + LysoPA(i-24:0/0:0); catalysed by Glycerol-3-phosphate acyltransferase (GNPAT)
3. LysoPA(i-24:0/0:0) + Tridecanoyl-CoA => Coenzyme A + PA(i-24:0/13:0); catalysed by 1-Acyl-sn-glycerol-3-phosphate acyltransferase (AGPAT1)
4. PA(i-24:0/13:0) + Water => DG(i-24:0/13:0/0:0) + Phosphate; catalysed by Phosphatidate phosphatase
5. DG(i-24:0/13:0/0:0) + Docosanoyl-CoA => TG(i-24:0/13:0/22:0) + Coenzyme A; catalysed by Diacylglycerol O-acyltransferase

## Proteins
Glycerol-3-phosphate dehydrogenase [NAD(+)], cytoplasmic (GPD1, Q5EA88)

## Metabolites
Coenzyme A; DG(i-24:0/13:0/0:0); Dihydroxyacetone phosphate; Docosanoyl-CoA; Glycerol 3-phosphate; Hydrogen Ion; Isotetracosanoyl-CoA; LysoPA(i-24:0/0:0); NAD; NADH; PA(i-24:0/13:0); Phosphate; TG(i-24:0/13:0/22:0); Tridecanoyl-CoA; Water

## References
PMID 16305752, PMID 16276094, PMID 11860120, PMID 19393038, PMID 11827942, PMID 12077321

Pathway: De Novo Triacylglycerol Biosynthesis TG(i-24:0/13:0/22:0) (SMP0165766)